rsol (cdanielmachado/carveme): Membrane Lipid Metabolism
Organism: an organism or community that the file does not name
61 reactions and 45 genes.
The model file names no subsystems; reactions are grouped by the subsystem or pathway that their identifiers have in BiGG, VMH, KEGG or MetaCyc, so a group may be only a fragment of its pathway.

1. Acyl-CoA dehydrogenase (butanoyl-CoA) (ACOAD1f), EC 1.3.99.3
   Butanoyl-CoA + Flavin adenine dinucleotide oxidized <-> Crotonoyl-CoA + Flavin adenine dinucleotide reduced  (cytosol)
   Genes: WP_011000434.1 or WP_011000496.1 or WP_011001979.1 or WP_011001980.1 or WP_011003357.1 or WP_011003533.1 or WP_011003950.1

2. 3-hydroxyacyl-CoA dehydratase (3-hydroxybutanoyl-CoA) (ECOAH1), EC 4.2.1.55
   (S)-3-Hydroxybutanoyl-CoA <-> Crotonoyl-CoA + H2O  (cytosol)
   Genes: WP_011000437.1 or WP_011002778.1 or WP_011003356.1 or WP_011003946.1 or WP_043876608.1

3. Acyl-CoA dehydrogenase (hexanoyl-CoA) (ACOAD2f), EC 1.3.99.3
   Flavin adenine dinucleotide oxidized + Hexanoyl-CoA (n-C6:0CoA) <-> Flavin adenine dinucleotide reduced + Trans-Hex-2-enoyl-CoA  (cytosol)
   Genes: WP_011000434.1 or WP_011000496.1 or WP_011001979.1 or WP_011001980.1 or WP_011003357.1 or WP_011003533.1 or WP_011003950.1

4. 3-hydroxyacyl-CoA dehydratase (3-hydroxyhexanoyl-CoA) (ECOAH2), EC 4.2.1.74
   (S)-3-Hydroxyhexanoyl-CoA <-> H2O + Trans-Hex-2-enoyl-CoA  (cytosol)
   Genes: WP_011000437.1 or WP_011002778.1 or WP_011003356.1 or WP_011003946.1

5. Acyl-CoA dehydrogenase (octanoyl-CoA) (ACOAD3f), EC 1.3.99.3
   Flavin adenine dinucleotide oxidized + Octanoyl-CoA (n-C8:0CoA) <-> Flavin adenine dinucleotide reduced + Trans-Oct-2-enoyl-CoA  (cytosol)
   Genes: WP_011000434.1 or WP_011000496.1 or WP_011001979.1 or WP_011001980.1 or WP_011003357.1 or WP_011003533.1

6. 3-hydroxyacyl-CoA dehydratase (3-hydroxyoctanoyl-CoA) (ECOAH3), EC 4.2.1.74
   (S)-3-Hydroxyoctanoyl-CoA <-> H2O + Trans-Oct-2-enoyl-CoA  (cytosol)
   Genes: WP_011000437.1 or WP_011002778.1 or WP_011003356.1 or WP_011003946.1

7. Acyl-CoA dehydrogenase (dodecanoyl-CoA) (ACOAD5f), EC 1.3.99.3
   Dodecanoyl-CoA (n-C12:0CoA) + Flavin adenine dinucleotide oxidized -> Trans-Dodec-2-enoyl-CoA + Flavin adenine dinucleotide reduced  (cytosol)
   Genes: WP_011000434.1 or WP_011000496.1 or WP_011001979.1 or WP_011001980.1 or WP_011003357.1 or WP_011003533.1

8. 3-hydroxyacyl-CoA dehydratase (3-hydroxydodecanoyl-CoA) (ECOAH5), EC 4.2.1.74
   (S)-3-Hydroxydodecanoyl-CoA <-> Trans-Dodec-2-enoyl-CoA + H2O  (cytosol)
   Genes: WP_011000437.1 or WP_011002778.1 or WP_011003356.1 or WP_011003946.1

9. Acyl-CoA dehydrogenase (tetradecanoyl-CoA) (ACOAD6f), EC 1.3.99.3
   Flavin adenine dinucleotide oxidized + Tetradecanoyl-CoA (n-C14:0CoA) <-> Flavin adenine dinucleotide reduced + Trans-Tetradec-2-enoyl-CoA  (cytosol)
   Genes: WP_011000434.1 or WP_011000496.1 or WP_011001979.1 or WP_011001980.1 or WP_011003357.1 or WP_011003533.1

10. 3-cis-2-trans-enoyl-CoA isomerase (CTECOAI6), EC 5.3.3.8
   Tetradecenoyl-CoA (n-C14:1CoA) <-> Trans-Tetradec-2-enoyl-CoA  (cytosol)
   Genes: WP_011000437.1 or WP_011001409.1 or WP_011003356.1 or WP_011003946.1

11. 3-hydroxyacyl-CoA dehydratase (3-hydroxytetradecanoyl-CoA) (ECOAH6), EC 4.2.1.74
   (S)-3-Hydroxytetradecanoyl-CoA <-> H2O + Trans-Tetradec-2-enoyl-CoA  (cytosol)
   Genes: WP_011000437.1 or WP_011002778.1 or WP_011003356.1 or WP_011003946.1

12. Acyl-CoA dehydrogenase (octadecanoyl-CoA) (ACOAD8f)
   Flavin adenine dinucleotide oxidized + Stearoyl-CoA (n-C18:0CoA) <-> Flavin adenine dinucleotide reduced + Trans-Octadec-2-enoyl-CoA  (cytosol)
   Genes: WP_011000434.1 or WP_011000496.1 or WP_011001979.1 or WP_011001980.1 or WP_011003357.1 or WP_011003533.1

13. 3-cis-2-trans-enoyl-CoA isomerase (CTECOAI8), EC 5.3.3.8
   Octadecenoyl-CoA (n-C18:1CoA) <-> Trans-Octadec-2-enoyl-CoA  (cytosol)
   Genes: WP_011000437.1 or WP_011001409.1 or WP_011003356.1 or WP_011003946.1

14. 3-hydroxyacyl-CoA dehydratase (3-hydroxyoctadecanoyl-CoA) (ECOAH8), EC 4.2.1.134
   (S)-3-Hydroxyoctadecanoyl-CoA <-> H2O + Trans-Octadec-2-enoyl-CoA  (cytosol)
   Genes: WP_011000437.1 or WP_011003356.1 or WP_011003946.1

15. 3-cis-2-trans-enoyl-CoA isomerase (CTECOAI7), EC 5.3.3.8
   Hexadecenoyl-CoA (n-C16:1CoA) <-> Trans-Hexadec-2-enoyl-CoA  (cytosol)
   Genes: WP_011000437.1 or WP_011001409.1 or WP_011003356.1 or WP_011003946.1

16. Acyl-CoA dehydrogenase (hexadecanoyl-CoA) (ACOAD7f), EC 1.3.99.3
   Flavin adenine dinucleotide oxidized + Palmitoyl-CoA (n-C16:0CoA) <-> Flavin adenine dinucleotide reduced + Trans-Hexadec-2-enoyl-CoA  (cytosol)
   Genes: WP_011000434.1 or WP_011000496.1 or WP_011001979.1 or WP_011001980.1 or WP_011003357.1 or WP_011003533.1

17. 3-hydroxyacyl-CoA dehydratase (3-hydroxyhexadecanoyl-CoA) (ECOAH7), EC 4.2.1.74
   (S)-3-Hydroxyhexadecanoyl-CoA <-> H2O + Trans-Hexadec-2-enoyl-CoA  (cytosol)
   Genes: WP_011000437.1 or WP_011002778.1 or WP_011003356.1 or WP_011003946.1

18. Acetyl-CoA C-acetyltransferase (ACACT1r), EC 2.3.1.9
   2 Acetyl-CoA <-> Acetoacetyl-CoA + Coenzyme A  (cytosol)
   Genes: WP_011000436.1 or WP_011001574.1 or WP_011001579.1 or WP_011001699.1 or WP_011002179.1

19. 3-hydroxyacyl-CoA dehydrogenase (acetoacetyl-CoA) (HACD1), EC 1.1.1.35
   Acetoacetyl-CoA + H+ + Nicotinamide adenine dinucleotide - reduced <-> (S)-3-Hydroxybutanoyl-CoA + Nicotinamide adenine dinucleotide  (cytosol)
   Genes: WP_011000211.1

20. 3-hydroxyacyl-CoA dehydrogenase (acetoacetyl-CoA) (HACD1i), EC 1.1.1.35
   (S)-3-Hydroxybutanoyl-CoA + Nicotinamide adenine dinucleotide -> Acetoacetyl-CoA + H+ + Nicotinamide adenine dinucleotide - reduced  (cytosol)
   Genes: WP_011001409.1 or WP_011002449.1 or WP_043876608.1

21. 3-ketoacyl-CoA thiolase (KAT1), EC 2.3.1.9
   Acetoacetyl-CoA + Coenzyme A -> 2 Acetyl-CoA  (cytosol)
   Genes: WP_011000243.1

22. Acetyl-CoA C-acyltransferase (butanoyl-CoA) (r) (ACACT2r), EC 2.3.1.9
   Acetyl-CoA + Butanoyl-CoA <-> 3-Oxohexanoyl-CoA + Coenzyme A  (cytosol)
   Genes: WP_011000436.1 or WP_011001574.1 or WP_011001579.1

23. 3-hydroxyacyl-CoA dehydrogenase (3-oxohexanoyl-CoA) (HACD2), EC 1.1.1.35
   3-Oxohexanoyl-CoA + H+ + Nicotinamide adenine dinucleotide - reduced <-> (S)-3-Hydroxyhexanoyl-CoA + Nicotinamide adenine dinucleotide  (cytosol)
   Genes: WP_011000211.1 or WP_011000435.1

24. 3-hydroxyacyl-CoA dehydrogenase (3-oxohexanoyl-CoA) (HACD2i), EC 1.1.1.35
   (S)-3-Hydroxyhexanoyl-CoA + Nicotinamide adenine dinucleotide -> 3-Oxohexanoyl-CoA + H+ + Nicotinamide adenine dinucleotide - reduced  (cytosol)
   Genes: WP_011001409.1 or WP_011002449.1

25. Acetyl-CoA C-acyltransferase (hexanoyl-CoA) (r) (ACACT3r), EC 2.3.1.9
   Acetyl-CoA + Hexanoyl-CoA (n-C6:0CoA) <-> 3-Oxooctanoyl-CoA + Coenzyme A  (cytosol)
   Genes: WP_011000436.1 or WP_011001579.1

26. 3-hydroxyacyl-CoA dehydrogenase (3-oxooctanoyl-CoA) (HACD3), EC 1.1.1.35
   3-Oxooctanoyl-CoA + H+ + Nicotinamide adenine dinucleotide - reduced <-> (S)-3-Hydroxyoctanoyl-CoA + Nicotinamide adenine dinucleotide  (cytosol)
   Genes: WP_011000211.1 or WP_011000435.1

27. 3-hydroxyacyl-CoA dehydrogenase (3-oxooctanoyl-CoA) (HACD3i), EC 1.1.1.35
   (S)-3-Hydroxyoctanoyl-CoA + Nicotinamide adenine dinucleotide -> 3-Oxooctanoyl-CoA + H+ + Nicotinamide adenine dinucleotide - reduced  (cytosol)
   Genes: WP_011001409.1 or WP_011002449.1

28. Acetyl-CoA C-acyltransferase (octanoyl-CoA) (r) (ACACT4r), EC 2.3.1.9
   Acetyl-CoA + Octanoyl-CoA (n-C8:0CoA) <-> 3-Oxodecanoyl-CoA + Coenzyme A  (cytosol)
   Genes: WP_011000436.1 or WP_011001579.1

29. 3-hydroxyacyl-CoA dehydrogenase (3-oxodecanoyl-CoA) (HACD4), EC 1.1.1.35
   3-Oxodecanoyl-CoA + H+ + Nicotinamide adenine dinucleotide - reduced <-> (S)-3-Hydroxydecanoyl-CoA + Nicotinamide adenine dinucleotide  (cytosol)
   Genes: WP_011000211.1 or WP_011000435.1

30. 3-hydroxyacyl-CoA dehydratase (3-hydroxydecanoyl-CoA) (ECOAH4), EC 4.2.1.74
   (S)-3-Hydroxydecanoyl-CoA <-> Trans-Dec-2-enoyl-CoA + H2O  (cytosol)
   Genes: WP_011000437.1 or WP_011002778.1 or WP_011003356.1 or WP_011003946.1

31. Acyl-CoA dehydrogenase (decanoyl-CoA) (ACOAD4f), EC 1.3.99.3
   Decanoyl-CoA (n-C10:0CoA) + Flavin adenine dinucleotide oxidized <-> Trans-Dec-2-enoyl-CoA + Flavin adenine dinucleotide reduced  (cytosol)
   Genes: WP_011000434.1 or WP_011000496.1 or WP_011001979.1 or WP_011001980.1 or WP_011003357.1 or WP_011003533.1

32. 3-hydroxyacyl-CoA dehydrogenase (3-oxodecanoyl-CoA) (HACD4i), EC 1.1.1.35
   (S)-3-Hydroxydecanoyl-CoA + Nicotinamide adenine dinucleotide -> 3-Oxodecanoyl-CoA + H+ + Nicotinamide adenine dinucleotide - reduced  (cytosol)
   Genes: WP_011001409.1 or WP_011002449.1

33. Acetyl-CoA C-acyltransferase (dodecanoyl-CoA) (r) (ACACT6r), EC 2.3.1.9
   Acetyl-CoA + Dodecanoyl-CoA (n-C12:0CoA) <-> 3-Oxotetradecanoyl-CoA + Coenzyme A  (cytosol)
   Genes: WP_011000436.1 or WP_011001579.1

34. 3-hydroxyacyl-CoA dehydrogenase (3-oxotetradecanoyl-CoA) (HACD6), EC 1.1.1.35
   3-Oxotetradecanoyl-CoA + H+ + Nicotinamide adenine dinucleotide - reduced <-> (S)-3-Hydroxytetradecanoyl-CoA + Nicotinamide adenine dinucleotide  (cytosol)
   Genes: WP_011000211.1 or WP_011000435.1

35. 3-hydroxyacyl-CoA dehydrogenase (3-oxotetradecanoyl-CoA) (HACD6i), EC 1.1.1.35
   (S)-3-Hydroxytetradecanoyl-CoA + Nicotinamide adenine dinucleotide -> 3-Oxotetradecanoyl-CoA + H+ + Nicotinamide adenine dinucleotide - reduced  (cytosol)
   Genes: WP_011001409.1 or WP_011002449.1

36. Acetyl-CoA C-acyltransferase (tetradecanoyl-CoA) (r) (ACACT7r), EC 2.3.1.9
   Acetyl-CoA + Tetradecanoyl-CoA (n-C14:0CoA) <-> 3-Oxohexadecanoyl-CoA + Coenzyme A  (cytosol)
   Genes: WP_011000436.1 or WP_011001579.1

37. 3-hydroxyacyl-CoA dehydrogenase (3-oxohexadecanoyl-CoA) (HACD7), EC 1.1.1.35
   3-Oxohexadecanoyl-CoA + H+ + Nicotinamide adenine dinucleotide - reduced <-> (S)-3-Hydroxyhexadecanoyl-CoA + Nicotinamide adenine dinucleotide  (cytosol)
   Genes: WP_011000211.1 or WP_011000435.1

38. 3-hydroxyacyl-CoA dehydrogenase (3-oxohexadecanoyl-CoA) (HACD7i), EC 1.1.1.35
   (S)-3-Hydroxyhexadecanoyl-CoA + Nicotinamide adenine dinucleotide -> 3-Oxohexadecanoyl-CoA + H+ + Nicotinamide adenine dinucleotide - reduced  (cytosol)
   Genes: WP_011001409.1 or WP_011002449.1

39. Acetyl-CoA acyltransferase (hexadecanoyl-CoA), (r) (ACACT8r)
   3-Oxooctadecanoyl-CoA + Coenzyme A <-> Acetyl-CoA + Palmitoyl-CoA (n-C16:0CoA)  (cytosol)
   Genes: WP_011001579.1

40. Acetyl-CoA carboxylase (ACCOAC), EC 6.4.1.2
   Acetyl-CoA + ATP + Bicarbonate -> ADP + H+ + Malonyl-CoA + Phosphate  (cytosol)
   Genes: WP_011004234.1 or (WP_011001119.1 and WP_011001916.1 and WP_011002694.1) or (WP_011001119.1 and WP_011002693.1 and WP_011002694.1) or (WP_011001119.1 and WP_011001916.1 and WP_011002693.1 and WP_011002694.1)

41. Malonyl-CoA-ACP transacylase (MCOATA), EC 2.3.1.86
   Acyl carrier protein + Malonyl-CoA <-> Coenzyme A + Malonyl-[acyl-carrier protein]  (cytosol)
   Genes: WP_011001003.1 or WP_011004904.1 or (WP_003268817.1 and WP_011001003.1)

42. Fatty acid biosynthesis (n-C12:0) (C120SN)
   Acetoacetyl-ACP + 14 H+ + 4 Malonyl-[acyl-carrier protein] + 10 Nicotinamide adenine dinucleotide phosphate - reduced -> 4 Acyl carrier protein + 4 CO2 + Dodecanoyl-ACP (n-C12:0ACP) + 5 H2O + 10 Nicotinamide adenine dinucleotide phosphate  (cytosol)
   Genes: (WP_011001004.1 and WP_011001005.1 and WP_011001122.1) or (WP_011001004.1 and WP_011001122.1 and WP_011003669.1) or (WP_011001004.1 and WP_011001005.1 and WP_011001122.1 and WP_011001364.1) or (WP_011001004.1 and WP_011001122.1 and WP_011001364.1 and WP_011003669.1)

43. Acetyl-CoA ACP transacylase (ACOATA), EC 2.3.1.86
   Acyl carrier protein + Acetyl-CoA <-> Acetyl-ACP + Coenzyme A  (cytosol)
   Genes: WP_011000388.1 or WP_011001002.1 or WP_011001005.1 or WP_011003509.1 or WP_011003669.1 or WP_011004904.1 or (WP_003268817.1 and WP_011001002.1)

44. Beta-ketoacyl-ACP synthase (KAS14), EC 2.3.1.86
   Acetyl-ACP + H+ + Malonyl-[acyl-carrier protein] -> Acyl carrier protein + Acetoacetyl-ACP + CO2  (cytosol)
   Genes: WP_011000388.1 or WP_011001005.1 or WP_011003509.1 or WP_011003669.1 or WP_011003673.1

45. Fatty acid biosynthesis (n-C14:0) (C140SN)
   Acetoacetyl-ACP + 17 H+ + 5 Malonyl-[acyl-carrier protein] + 12 Nicotinamide adenine dinucleotide phosphate - reduced -> 5 Acyl carrier protein + 5 CO2 + 6 H2O + Myristoyl-ACP (n-C14:0ACP) + 12 Nicotinamide adenine dinucleotide phosphate  (cytosol)
   Genes: (WP_011001004.1 and WP_011001005.1 and WP_011001122.1) or (WP_011001004.1 and WP_011001122.1 and WP_011003669.1) or (WP_011001004.1 and WP_011001005.1 and WP_011001122.1 and WP_011001364.1) or (WP_011001004.1 and WP_011001122.1 and WP_011001364.1 and WP_011003669.1)

46. Phosphatidic acid synthase (Ecoli) (PASYN_EC)
   Glycerol 3-phosphate + 0.14 Cis-hexadec-9-enoyl-[acyl-carrier protein] (n-C16:1) + 0.04 Myristoyl-ACP (n-C14:0ACP) + Cis-octadec-11-enoyl-[acyl-carrier protein] (n-C18:1) + 0.72 Palmitoyl-ACP (n-C16:0ACP) + 0.1 Cis-tetradec-7-enoyl-[acyl-carrier protein] (n-C14:1) -> 2 Acyl carrier protein + 0.02 Phosphatidate (E.coli)  (cytosol)
   Genes: WP_011000481.1

47. CDP-Diacylglycerol synthetase (Ecoli) (DASYN_EC)
   CTP + H+ + 0.02 Phosphatidate (E.coli) <-> Diphosphate + 0.02 CDPdiacylglycerol (E coli)  (cytosol)
   Genes: WP_011001358.1

48. Phosphatidylglycerol synthase (Ecoli) (PGSA_EC)
   Glycerol 3-phosphate + 0.02 CDPdiacylglycerol (E coli) <-> CMP + H+ + 0.02 Phosphatidylglycerophosphate (Ecoli)  (cytosol)
   Genes: WP_011001022.1

49. Phosphatidylglycerol phosphate phosphatase (Ecoli) (PGPP_EC), EC 3.1.3.27
   H2O + 0.02 Phosphatidylglycerophosphate (Ecoli) -> Phosphate + 0.02 Phosphatidylglycerol (Ecoli)  (cytosol)
   Genes: WP_016723757.1

50. Fatty acid biosynthesis (n-C14:1) (C141SN)
   Acetoacetyl-ACP + 16 H+ + 5 Malonyl-[acyl-carrier protein] + 11 Nicotinamide adenine dinucleotide phosphate - reduced -> 5 Acyl carrier protein + 5 CO2 + 6 H2O + 11 Nicotinamide adenine dinucleotide phosphate + Cis-tetradec-7-enoyl-[acyl-carrier protein] (n-C14:1)  (cytosol)
   Genes: WP_011001004.1 and WP_011001122.1 and WP_011001364.1 and WP_011003669.1

51. Fatty acid biosynthesis (n-C16:0) (C160SN)
   Acetoacetyl-ACP + 20 H+ + 6 Malonyl-[acyl-carrier protein] + 14 Nicotinamide adenine dinucleotide phosphate - reduced -> 6 Acyl carrier protein + 6 CO2 + 7 H2O + 14 Nicotinamide adenine dinucleotide phosphate + Palmitoyl-ACP (n-C16:0ACP)  (cytosol)
   Genes: (WP_011001004.1 and WP_011001005.1 and WP_011001122.1) or (WP_011001004.1 and WP_011001122.1 and WP_011003669.1) or (WP_011001004.1 and WP_011001005.1 and WP_011001122.1 and WP_011001364.1) or (WP_011001004.1 and WP_011001122.1 and WP_011001364.1 and WP_011003669.1)

52. Fatty acid biosynthesis (n-C16:1) (C161SN)
   Acetoacetyl-ACP + 19 H+ + 6 Malonyl-[acyl-carrier protein] + 13 Nicotinamide adenine dinucleotide phosphate - reduced -> 6 Acyl carrier protein + 6 CO2 + 7 H2O + Cis-hexadec-9-enoyl-[acyl-carrier protein] (n-C16:1) + 13 Nicotinamide adenine dinucleotide phosphate  (cytosol)
   Genes: WP_011001004.1 and WP_011001122.1 and WP_011001364.1 and WP_011003669.1

53. Fatty acid biosynthesis (n-C18:1) (C181SN)
   Acetoacetyl-ACP + 22 H+ + 7 Malonyl-[acyl-carrier protein] + 15 Nicotinamide adenine dinucleotide phosphate - reduced -> 7 Acyl carrier protein + 7 CO2 + 8 H2O + 15 Nicotinamide adenine dinucleotide phosphate + Cis-octadec-11-enoyl-[acyl-carrier protein] (n-C18:1)  (cytosol)
   Genes: WP_011001004.1 and WP_011001005.1 and WP_011001122.1 and WP_011001364.1 and WP_011003669.1

54. 3-hydroxy-myristoyl-ACP synthesis (KAS16)
   Dodecanoyl-ACP (n-C12:0ACP) + 2 H+ + Malonyl-[acyl-carrier protein] + Nicotinamide adenine dinucleotide phosphate - reduced -> (R)-3-Hydroxytetradecanoyl-[acyl-carrier protein] + Acyl carrier protein + CO2 + Nicotinamide adenine dinucleotide phosphate  (cytosol)
   Genes: WP_011001575.1 or WP_011001776.1 or (WP_011001004.1 and WP_011001005.1) or (WP_011001004.1 and WP_011003669.1)

55. Beta-ketoacyl-ACP synthase (2) (KAS15), EC 2.3.1.180
   Acetyl-CoA + H+ + Malonyl-[acyl-carrier protein] -> Acetoacetyl-ACP + CO2 + Coenzyme A  (cytosol)
   Genes: WP_011000388.1 or WP_011001002.1 or WP_011001005.1 or WP_011003509.1

56. Malonyl-ACP decarboxylase (MACPD), EC 4.1.1.87
   H+ + Malonyl-[acyl-carrier protein] -> Acetyl-ACP + CO2  (cytosol)
   Genes: WP_011000388.1 or WP_011001005.1 or WP_011003509.1 or WP_011003669.1

57. Acetyl-CoA C-acyltransferase (decanoyl-CoA) (r) (ACACT5r), EC 2.3.1.9
   3-Oxododecanoyl-CoA + Coenzyme A -> Acetyl-CoA + Decanoyl-CoA (n-C10:0CoA)  (cytosol)
   Genes: WP_011000436.1 or WP_011001579.1

58. 3-hydroxyacyl-CoA dehydrogenase (3-oxododecanoyl-CoA) (HACD5), EC 1.1.1.35
   3-Oxododecanoyl-CoA + H+ + Nicotinamide adenine dinucleotide - reduced <-> (S)-3-Hydroxydodecanoyl-CoA + Nicotinamide adenine dinucleotide  (cytosol)
   Genes: WP_011000211.1 or WP_011000435.1

59. 3-hydroxyacyl-CoA dehydrogenase (3-oxododecanoyl-CoA) (HACD5i), EC 1.1.1.35
   (S)-3-Hydroxydodecanoyl-CoA + Nicotinamide adenine dinucleotide -> 3-Oxododecanoyl-CoA + H+ + Nicotinamide adenine dinucleotide - reduced  (cytosol)
   Genes: WP_011001409.1 or WP_011002449.1

60. 3-hydroxyacyl-CoA dehydrogenase (3-oxooctadecanoyl-CoA), peroxisomal (HACD8), EC 1.1.1.35
   3-Oxooctadecanoyl-CoA + H+ + Nicotinamide adenine dinucleotide - reduced <-> (S)-3-Hydroxyoctadecanoyl-CoA + Nicotinamide adenine dinucleotide  (cytosol)
   Genes: WP_011000211.1

61. 3-hydroxyacyl-CoA dehydrogenase (3-oxooctadecanoyl-CoA) (HACD8i), EC 1.1.1.35
   (S)-3-Hydroxyoctadecanoyl-CoA + Nicotinamide adenine dinucleotide -> 3-Oxooctadecanoyl-CoA + H+ + Nicotinamide adenine dinucleotide - reduced  (cytosol)
   Genes: WP_011001409.1

Genes: WP_011000436.1, WP_011001574.1, WP_011001579.1, WP_011001699.1, WP_011002179.1, WP_011004234.1, WP_011001119.1, WP_011001916.1, WP_011002694.1, WP_011002693.1, WP_011000434.1, WP_011000496.1, WP_011001979.1, WP_011001980.1, WP_011003357.1, WP_011003533.1, WP_011003950.1, WP_011000388.1, WP_011001002.1, WP_011001005.1, WP_011003509.1, WP_011003669.1, WP_011004904.1, WP_003268817.1, WP_011001004.1, WP_011001122.1, WP_011001364.1, WP_011000437.1, WP_011001409.1, WP_011003356.1, WP_011003946.1, WP_011001358.1, WP_011002778.1, WP_043876608.1, WP_011000211.1, WP_011002449.1, WP_011000435.1, WP_011003673.1, WP_011001575.1, WP_011001776.1, WP_011000243.1, WP_011001003.1, WP_011000481.1, WP_016723757.1, WP_011001022.1